A KEGG organism pathway
Organism: Pectobacterium atrosepticum SCRI1043 (Prokaryotes > Bacteria > Enterobacteria > Pectobacterium)
Derived from the reference map by orthology, which does not show that the pathway is active here.

Reactions:
Anthraniloyl-CoA => 2-Methylquinolin-4-ol. Anthraniloyl-CoA + 2 Malonyl-CoA <=> 2-Methylquinolin-4-ol + 3 CO2 + 3 CoA (R12049, EC 2.3.1.-). Catalysed by acyl carrier protein: ECA4503, acpP (ECA1798), ECA4504.
Phosphoenolpyruvate <=> 3-Phosphonopyruvate (R00661, EC 5.4.2.9). Catalysed by phosphoenolpyruvate phosphomutase: fom1 (ECA0487).
3-Phosphonopyruvate => Phosphonoacetaldehyde. 3-Phosphonopyruvate <=> Phosphonoacetaldehyde + CO2 (R04053, EC 4.1.1.82). Catalysed by phosphonopyruvate decarboxylase: fom2 (ECA0488).

This pathway is Biosynthesis of various antibiotics - Pectobacterium atrosepticum SCRI1043.
KEGG pathway eca00998
Class: Metabolism > Biosynthesis of other secondary metabolites
